D-Glutamine and D-glutamate metabolism in Collinsella aerofaciens
Subsystem of 74426.49 (emmamglass/PATHGENN), a genome-scale metabolic model of Collinsella aerofaciens. It holds 3 reactions and 3 genes.
The model file names no subsystems; reactions are grouped by the subsystem or pathway that their identifiers have in BiGG, VMH, KEGG or MetaCyc, so a group may be only a fragment of its pathway.
Gene identifiers with a prefix, such as caer:CSV91_01550, appear to be sequence matches in KEGG and can belong to other species.

1. UDP-N-acetylmuramate:L-alanine ligase (ADP-forming) (rxn02286_c), EC 6.3.2.8
   L-Alanine + UDP-MurNAc + ATP => UDP-N-acetylmuramoyl-L-alanine + ADP + Phosphate + H+  (cytosol)
   Genes: caer:CSV91_01550

2. UDP-N-acetylmuramoyl-L-alanine:D-glutamate ligase(ADP-forming) (rxn02008_c), EC 6.3.2.9
   UDP-N-acetylmuramoyl-L-alanine + ATP + D-Glutamate => UDP-N-acetylmuramoyl-L-alanyl-D-glutamate + ADP + Phosphate + H+  (cytosol)
   Genes: caer:CSV91_01535

3. Glutamate Racemase (rxn00193_c), EC 5.1.1.3
   L-Glutamate <=> D-Glutamate  (cytosol)
   Genes: caer:CSV91_05605